A KEGG organism pathway
Organism: Anaerococcus vaginalis (Prokaryotes > Bacteria > other Bacillota > Anaerococcus)
Projected from a reference pathway through KEGG orthologs, so not all of it need apply to this organism.

Reaction sequence 1
Step 1: Glycerone phosphate <=> D-Glyceraldehyde 3-phosphate. D-Glyceraldehyde 3-phosphate <=> Glycerone phosphate (R01015, EC 5.3.1.1). Catalysed by triosephosphate isomerase (TIM): I6H45_05175.
Step 2: D-Glyceraldehyde 3-phosphate <=> 3-Phospho-D-glyceroyl phosphate. D-Glyceraldehyde 3-phosphate + Orthophosphate + NAD+ <=> 3-Phospho-D-glyceroyl phosphate + NADH + H+ (R01061, EC 1.2.1.12). Catalysed by glyceraldehyde 3-phosphate dehydrogenase (phosphorylating): gap (I6H45_05185).
Step 3: 3-Phospho-D-glyceroyl phosphate <=> 3-Phospho-D-glycerate. ATP + 3-Phospho-D-glycerate <=> ADP + 3-Phospho-D-glyceroyl phosphate (R01512, EC 2.7.2.3). Catalysed by phosphoglycerate kinase: I6H45_05180.
Step 4: 3-Phospho-D-glycerate <=> 2-Phospho-D-glycerate. 2-Phospho-D-glycerate <=> 3-Phospho-D-glycerate (R01518, EC 5.4.2.11). Catalysed by 2,3-bisphosphoglycerate-dependent phosphoglycerate mutase: gpmA (I6H45_00465).
Step 5: 2-Phospho-D-glycerate <=> Phosphoenolpyruvate. 2-Phospho-D-glycerate <=> Phosphoenolpyruvate + H2O (R00658, EC 4.2.1.11). Catalysed by enolase 1/2/3: eno (I6H45_05170).
Step 6: Phosphoenolpyruvate => Pyruvate. ATP + Pyruvate <=> ADP + Phosphoenolpyruvate (R00200, EC 2.7.1.40). Catalysed by pyruvate kinase: pyk (I6H45_03785).

Reaction sequence 2
Step 1: D-Fructose 6-phosphate + D-Glyceraldehyde 3-phosphate <=> D-Erythrose 4-phosphate + D-Xylulose 5-phosphate (R01067, EC 2.2.1.1). Catalysed by transketolase: tkt (I6H45_04995), tkt (I6H45_06175).
Step 2: D-Erythrose 4-phosphate + D-Fructose 6-phosphate <=> Sedoheptulose 7-phosphate + D-Glyceraldehyde 3-phosphate. Sedoheptulose 7-phosphate + D-Glyceraldehyde 3-phosphate <=> D-Erythrose 4-phosphate + D-Fructose 6-phosphate (R08575, EC 2.2.1.2). Catalysed by transaldolase: fsa (I6H45_06180).
Step 3: Sedoheptulose 7-phosphate + D-Glyceraldehyde 3-phosphate <=> D-Ribose 5-phosphate + D-Xylulose 5-phosphate (R01641, EC 2.2.1.1). Catalysed by transketolase: tkt.
Step 4: D-Xylulose 5-phosphate <=> D-Ribulose 5-phosphate. D-Ribulose 5-phosphate <=> D-Xylulose 5-phosphate (R01529, EC 5.1.3.1). Catalysed by ribulose-phosphate 3-epimerase: rpe (I6H45_03745).
Step 5: D-Ribulose 5-phosphate <=> D-Ribose 5-phosphate. D-Ribose 5-phosphate <=> D-Ribulose 5-phosphate (R01056, EC 5.3.1.6). Catalysed by ribose 5-phosphate isomerase B: rpiB (I6H45_05000).

Reaction sequence 3
Step 1: L-Glutamate => L-Glutamyl 5-phosphate. ATP + L-Glutamate <=> ADP + L-Glutamyl 5-phosphate (R00239, EC 2.7.2.11). Catalysed by glutamate 5-kinase: proB (I6H45_07480).
Step 2: L-Glutamyl 5-phosphate => L-Glutamate 5-semialdehyde. L-Glutamate 5-semialdehyde + Orthophosphate + NADP+ <=> L-Glutamyl 5-phosphate + NADPH + H+ (R03313, EC 1.2.1.41). Catalysed by glutamate-5-semialdehyde dehydrogenase: I6H45_07475.
Step 3: L-Glutamate 5-semialdehyde => (S)-1-Pyrroline-5-carboxylate. L-Glutamate 5-semialdehyde <=> (S)-1-Pyrroline-5-carboxylate + H2O (R03314). Non-enzymatic.
Step 4: (S)-1-Pyrroline-5-carboxylate => L-Proline. L-Proline + NADP+ <=> (S)-1-Pyrroline-5-carboxylate + NADPH + H+ (R01251, EC 1.5.1.2). Catalysed by pyrroline-5-carboxylate reductase: proC (I6H45_07470).

Reaction sequence 4
Step 1: L-Serine => O-Acetyl-L-serine. L-Serine + Acetyl-CoA <=> O-Acetyl-L-serine + CoA (R00586, EC 2.3.1.30). Catalysed by serine O-acetyltransferase: I6H45_04905, I6H45_08155.
Step 2: O-Acetyl-L-serine + Hydrogen sulfide => L-Cysteine. O-Acetyl-L-serine + Hydrogen sulfide <=> L-Cysteine + Acetate (R00897, EC 2.5.1.47). Catalysed by cysteine synthase: cysK (I6H45_04910).

Reaction sequence 5 (genes listed for only part of it)
Step 1: Oxaloacetate + Acetyl-CoA => Citrate. Citrate + CoA <=> Acetyl-CoA + H2O + Oxaloacetate (R00351, EC 2.3.3.5). Catalysed by 2-methylcitrate synthase: I6H45_07455.
Step 2: Citrate => Isocitrate. Reaction R01325 then R01900 or R01324. No gene is listed for this step.
Step 3: Isocitrate => 2-Oxoglutarate. Isocitrate + NAD+ <=> 2-Oxoglutarate + CO2 + NADH + H+ (R00709, EC 1.1.1.41). Catalysed by isocitrate dehydrogenase (NAD+): I6H45_07460.

Reaction sequence 6 (genes listed for only part of it)
Step 1: Phosphoenolpyruvate + D-Erythrose 4-phosphate => 2-Dehydro-3-deoxy-D-arabino-heptonate 7-phosphate. Phosphoenolpyruvate + D-Erythrose 4-phosphate + H2O <=> 2-Dehydro-3-deoxy-D-arabino-heptonate 7-phosphate + Orthophosphate (R01826, EC 2.5.1.54). Catalysed by 3-deoxy-7-phosphoheptulonate synthase: aroF (I6H45_01535).
Step 2: 2-Dehydro-3-deoxy-D-arabino-heptonate 7-phosphate => 3-Dehydroquinate. 2-Dehydro-3-deoxy-D-arabino-heptonate 7-phosphate <=> 3-Dehydroquinate + Orthophosphate (R03083, EC 4.2.3.4). Catalysed by 3-dehydroquinate synthase: aroB (I6H45_06345).
Step 3: 3-Dehydroquinate => 3-Dehydroshikimate. 3-Dehydroquinate <=> 3-Dehydroshikimate + H2O (R03084, EC 4.2.1.10). Catalysed by 3-dehydroquinate dehydratase II: aroQ (I6H45_06330).
Step 4: 3-Dehydroshikimate => Shikimate. Reaction R02413. No gene is listed for this step.
Step 5: Shikimate => Shikimate 3-phosphate. Reaction R02412. No gene is listed for this step.
Step 6: Shikimate 3-phosphate => 5-O-(1-Carboxyvinyl)-3-phosphoshikimate. Phosphoenolpyruvate + Shikimate 3-phosphate <=> Orthophosphate + 5-O-(1-Carboxyvinyl)-3-phosphoshikimate (R03460, EC 2.5.1.19). Catalysed by 3-phosphoshikimate 1-carboxyvinyltransferase: aroA (I6H45_06340).
Step 7: 5-O-(1-Carboxyvinyl)-3-phosphoshikimate => Chorismate. 5-O-(1-Carboxyvinyl)-3-phosphoshikimate <=> Chorismate + Orthophosphate (R01714, EC 4.2.3.5). Catalysed by chorismate synthase: aroC (I6H45_01540).

Reaction sequence 7 (genes listed for only part of it)
Step 1: Chorismate <=> Prephenate (R01715, EC 5.4.99.5). Catalysed by chorismate mutase / prephenate dehydratase: I6H45_01545.
Step 2: Prephenate => 3-(4-Hydroxyphenyl)pyruvate. Prephenate + NAD+ <=> 3-(4-Hydroxyphenyl)pyruvate + CO2 + NADH + H+ (R01728, EC 1.3.1.12). Catalysed by prephenate dehydrogenase: I6H45_06350.
Step 3: 3-(4-Hydroxyphenyl)pyruvate => L-Tyrosine. Reaction R00734. No gene is listed for this step.

Reaction sequence 8 (genes listed for only part of it)
Step 1: D-Ribulose 5-phosphate + Formaldehyde <=> D-arabino-Hex-3-ulose 6-phosphate. Reaction R05338. No gene is listed for this step.
Step 2: D-arabino-Hex-3-ulose 6-phosphate <=> D-Fructose 6-phosphate. Reaction R05339. No gene is listed for this step.
Step 3: D-Fructose 6-phosphate <=> D-Fructose 1,6-bisphosphate. ATP + D-Fructose 6-phosphate <=> ADP + D-Fructose 1,6-bisphosphate (R00756, EC 2.7.1.11). Catalysed by 6-phosphofructokinase 1: pfkA (I6H45_03780); ATP-dependent phosphofructokinase / diphosphate-dependent phosphofructokinase: I6H45_01840.
Step 4: D-Fructose 1,6-bisphosphate <=> D-Glyceraldehyde 3-phosphate. D-Fructose 1,6-bisphosphate <=> Glycerone phosphate + D-Glyceraldehyde 3-phosphate (R01068, EC 4.1.2.13). Catalysed by fructose-bisphosphate aldolase, class II: I6H45_00775, I6H45_02255, fba (I6H45_05950).

Further reactions
  meso-2,6-Diaminoheptanedioate => L-Lysine. meso-2,6-Diaminoheptanedioate <=> L-Lysine + CO2 (R00451, EC 4.1.1.20). Catalysed by diaminopimelate decarboxylase: I6H45_07795.
  L-Threonine => 2-Oxobutanoate. L-Threonine <=> 2-Oxobutanoate + Ammonia (R00996, EC 4.3.1.19). Catalysed by threonine dehydratase: I6H45_08010.
  L-Methionine => S-Adenosyl-L-methionine. Orthophosphate + Diphosphate + S-Adenosyl-L-methionine <=> ATP + L-Methionine + H2O (R00177, EC 2.5.1.6). Catalysed by S-adenosylmethionine synthetase: I6H45_00455.
  S-Adenosyl-L-methionine <=> S-Adenosyl-L-homocysteine (R10404, EC 2.1.1.-). Catalysed by putative AdoMet-dependent methyltransferase: I6H45_04835.
  Carbamoyl phosphate + L-Ornithine => L-Citrulline. Carbamoyl phosphate + L-Ornithine <=> Orthophosphate + L-Citrulline (R01398, EC 2.1.3.3). Catalysed by ornithine carbamoyltransferase: argF (I6H45_06610).
  3-Phospho-D-glycerate <=> 3-Phosphonooxypyruvate. 3-Phospho-D-glycerate + NAD+ <=> 3-Phosphonooxypyruvate + NADH + H+ (R01513, EC 1.1.1.95). Catalysed by D-3-phosphoglycerate dehydrogenase / 2-oxoglutarate reductase: I6H45_08540.
  Prephenate => Phenylpyruvate. Prephenate <=> Phenylpyruvate + H2O + CO2 (R01373, EC 4.2.1.51). Catalysed by chorismate mutase / prephenate dehydratase: I6H45_01545.
  L-Arogenate => L-Phenylalanine. L-Arogenate <=> L-Phenylalanine + H2O + CO2 (R00691, EC 4.2.1.51). Catalysed by chorismate mutase / prephenate dehydratase: I6H45_01545.
  D-Ribose 5-phosphate => 5-Phospho-alpha-D-ribose 1-diphosphate. ATP + D-Ribose 5-phosphate <=> AMP + 5-Phospho-alpha-D-ribose 1-diphosphate (R01049, EC 2.7.6.1). Catalysed by ribose-phosphate pyrophosphokinase: I6H45_04980.
  L-Histidinol phosphate => L-Histidinol. L-Histidinol phosphate + H2O <=> L-Histidinol + Orthophosphate (R03013, EC 3.1.3.15). Catalysed by histidinol-phosphatase (PHP family): I6H45_01870.
  L-Aspartate => L-Asparagine. ATP + L-Aspartate + Ammonia <=> AMP + Diphosphate + L-Asparagine (R00483, EC 6.3.1.1). Catalysed by aspartate--ammonia ligase: I6H45_02325.
  L-Glutamate => L-Glutamine. ATP + L-Glutamate + Ammonia <=> ADP + Orthophosphate + L-Glutamine (R00253, EC 6.3.1.2). Catalysed by glutamine synthetase: I6H45_07380.
  L-Glutamine => L-Glutamate. 2 L-Glutamate + NADP+ <=> L-Glutamine + 2-Oxoglutarate + NADPH + H+ (R00114, EC 1.4.1.13). Catalysed by glutamate synthase (NADPH) small chain: gltA (I6H45_02545).
  L-Threonine <=> Glycine. L-Threonine <=> Glycine + Acetaldehyde (R00751, EC 4.1.2.48). Catalysed by threonine aldolase: I6H45_00585.
  L-Serine => Pyruvate. L-Serine <=> Pyruvate + Ammonia (R00220, EC 4.3.1.17, 4.3.1.19). Catalysed by L-serine dehydratase: sdaAB (I6H45_00360), sdaAA (I6H45_00365), sdaAA (I6H45_05675), sdaAB (I6H45_05680); threonine dehydratase: I6H45_08010.
  (S)-1-Pyrroline-5-carboxylate => L-Proline. L-Proline + NAD+ <=> (S)-1-Pyrroline-5-carboxylate + NADH + H+ (R01248, EC 1.5.1.2). Catalysed by pyrroline-5-carboxylate reductase: proC.
  O-Phospho-L-serine => L-Cysteine. O-Phospho-L-serine + Hydrogen sulfide <=> L-Cysteine + Orthophosphate (R07274, EC 2.5.1.47). Catalysed by cysteine synthase: cysK.

The pathway described above: Biosynthesis of amino acids - Anaerococcus vaginalis
KEGG pathway avg01230
Class: Pathway map

This map presents a modular architecture of the biosynthesis pathways of twenty amino acids, which may be viewed as consisting of the core part and its extensions. The core part is the KEGG module for conversion of three-carbon compounds from glyceraldehyde-3P to pyruvate, together with the pathways around serine and glycine. This KEGG module is the most conserved one in the KEGG MODULE database and is found in almost all the completely sequenced genomes. The extensions are the pathways containing the reaction modules RM001, RM033, RM032, and RM002 for biosynthesis of branched-chain amino acids (left) and basic amino acids (bottom), and the pathways for biosynthesis of histidine and aromatic amino acids (top right). It is interesting to note that the so-called essential amino acids that cannot be synthesized in human and other organisms generally appear in these extensions. Furthermore, the bottom extension of basic amino acids appears to be most divergent containing multiple pathways for lysine biosynthesis and multiple gene sets for arginine biosynthesis.

Modules complete in this genome
  Cysteine biosynthesis, serine => cysteine (M00021)
  Citrate cycle, first carbon oxidation, oxaloacetate => 2-oxoglutarate (M00010)
  Glycolysis, core module involving three-carbon compounds (M00002)
  PRPP biosynthesis, ribose-5P => PRPP (M00005)
  Pentose phosphate pathway, non-oxidative phase, fructose-6P => ribose-5P (M00007)
  Proline biosynthesis, glutamate => proline (M00015)
